Path2Models BMID000000140714: Tryptophan metabolism
Organism: Pseudomonas syringae pv. syringae (strain B728a)
19 reactions and 48 genes.
The model assigns no subsystems; reactions are grouped by the KEGG pathway of their KEGG reaction, so a group may be only a fragment of its pathway. Arrows are two-way because the pipeline did not curate directions.

1. (S)-3-Hydroxybutanoyl-CoA hydro-lyase (MNXR1863_i), EC 4.2.1.-, 4.2.1.116, 4.2.1.17, 4.2.1.55
   H2O + crotonoyl-CoA(4-) ⇌ (S)-3-hydroxybutanoyl-CoA(4-)  (intracellular)
   Genes: Psyr_1875 or Psyr_2452 or Psyr_3030 or Psyr_3290 or MetaCyc_GJ94_754_MONOMER or MetaCyc_GJ94_1803_MONOMER or MetaCyc_GJ94_3075_MONOMER

2. (S)-3-Hydroxybutanoyl-CoA:NAD+ oxidoreductase (MNXR2899_i), EC 1.1.1.157, 1.1.1.211, 1.1.1.35
   H(+) + NADH(2-) + acetoacetyl-CoA(4-) ⇌ (S)-3-hydroxybutanoyl-CoA(4-) + NAD(+)  (intracellular)
   Genes: Psyr_3290 or Psyr_2918

3. 2-oxoadipate dehydrogenase complex (MNXR103_i), EC 1.2.1.52, 1.2.4.2, 1.8.1.4, 2.3.1.61
   CoA + 2-oxoadipate(2-) + NAD(+) ⇌ NADH(2-) + CO(2) + glutaryl-CoA(5-)  (intracellular)
   Genes: Psyr_2009

4. Glutaryl-CoA:(acceptor) 2,3-oxidoreductase (decarboxylating) (MNXR58248_i), EC 1.3.8.6, 1.3.99.7
   CO(2) + crotonoyl-CoA(4-) + a reduced electron-transfer flavoprotein ⇌ Electron-transferring flavoprotein + glutaryl-CoA(5-)  (intracellular)
   Genes: Psyr_5014

5. L-tryptophan:oxygen 2-oxidoreductase (decarboxylating) (MNXR7538_i), EC 1.13.12.3
   dioxygen + L-tryptophan zwitterion ⇌ CO(2) + H2O + indole-3-acetamide  (intracellular)
   Genes: Psyr_1536 or Psyr_4667 or MetaCyc_GJ94_4742_MONOMER

6. Indole-3-acetamide amidohydrolase (MNXR55042_i), EC 3.5.1.4
   H2O + indole-3-acetamide ⇌ NH4(+) + indole-3-acetate  (intracellular)
   Genes: Psyr_2208 or Psyr_4268 or MetaCyc_GJ94_1561_MONOMER or MetaCyc_GJ94_2300_MONOMER or MetaCyc_GJ94_3103_MONOMER or MetaCyc_GJ94_1189_MONOMER or MetaCyc_GJ94_2248_MONOMER or MetaCyc_GJ94_4038_MONOMER or MetaCyc_GJ94_4227_MONOMER or MetaCyc_GJ94_4333_MONOMER

7. Indole-3-acetaldehyde:NAD+ oxidoreductase (MNXR654_i), EC 1.2.1.3
   H2O + indole-3-acetaldehyde + NAD(+) ⇌ 2 H(+) + NADH(2-) + indole-3-acetate  (intracellular)
   Genes: Psyr_0629 or Psyr_3402 or Psyr_3514 or Psyr_3524 or MetaCyc_GJ94_228_MONOMER or MetaCyc_GJ94_632_MONOMER or MetaCyc_GJ94_3576_MONOMER

8. 3-Indoleacetonitrile aminohydrolase (MNXR3912_i), EC 3.5.5.1
   H(+) + indole-3-acetonitrile + 2 H2O ⇌ H(+) + NH4(+) + indole-3-acetate  (intracellular)
   Genes: MetaCyc_GJ94_1274_MONOMER or MetaCyc_GJ94_2271_MONOMER or MetaCyc_GJ94_4219_MONOMER or MetaCyc_GJ94_4743_MONOMER or MetaCyc_GJ94_5010_MONOMER

9. 5-Hydroxykynurenamine:oxygen oxidoreductase(deaminating)(flavin-containing) (MNXR280_i), EC 1.4.3.4
   H2O + 5-hydroxykynurenamine + dioxygen ⇌ NH4(+) + H2O + hydrogen peroxide + quinoline-4,6-diol  (intracellular)
   Genes: Psyr_0455 or Psyr_2888

10. 3-Hydroxykynurenamine:oxygen oxidoreductase(deaminating)(flavin-containing) (MNXR54910_i), EC 1.4.3.4
   dioxygen + 3-Hydroxykynurenamine ⇌ NH4(+) + hydrogen peroxide + quinoline-4,8-diol  (intracellular)
   Genes: Psyr_0455 or Psyr_2888

11. 5-Hydroxytryptamine:oxygen oxidoreductase(deaminating)(flavin-containing) (MNXR276_i), EC 1.4.3.21, 1.4.3.22, 1.4.3.4
   H(+) + H2O + serotonin + dioxygen ⇌ H(+) + (5-hydroxyindol-3-yl)acetaldehyde + NH4(+) + hydrogen peroxide  (intracellular)
   Genes: Psyr_0455 or Psyr_2888 or MetaCyc_GJ94_977_MONOMER

12. 5-Hydroxyindoleacetaldehyde:NAD+ oxidoreductase (MNXR275_i), EC 1.2.1.3
   2 H(+) + NADH(2-) + (5-hydroxyindol-3-yl)acetate ⇌ (5-hydroxyindol-3-yl)acetaldehyde + H2O + NAD(+)  (intracellular)
   Genes: Psyr_0629 or Psyr_3402 or Psyr_3514 or Psyr_3524 or MetaCyc_GJ94_228_MONOMER or MetaCyc_GJ94_632_MONOMER or MetaCyc_GJ94_3576_MONOMER

13. 5-hydroxyindoleacetaldehyde:oxygen oxidoreductase (MNXR274_i), EC 1.2.3.1
   H(+) + (5-hydroxyindol-3-yl)acetate + hydrogen peroxide ⇌ (5-hydroxyindol-3-yl)acetaldehyde + H2O + dioxygen  (intracellular)
   Genes: Psyr_0629 or Psyr_3402 or Psyr_3514 or Psyr_3524

14. R02670 (MNXR46091_i), EC 1.11.1.21, 1.11.1.6
   2 H(+) + 2 hydrogen peroxide + 2 superoxide + Cinnavalininate ⇌ 2 3-hydroxyanthranilate + 4 dioxygen  (intracellular)
   Genes: Psyr_0280 or Psyr_3353 or Psyr_4522 or Psyr_4208

15. Tryptamine:oxygen oxidoreductase(deaminating) (MNXR5148_i), EC 1.4.3.21, 1.4.3.22, 1.4.3.4
   H(+) + H2O + dioxygen + tryptaminium ⇌ H(+) + NH4(+) + hydrogen peroxide + indole-3-acetaldehyde  (intracellular)
   Genes: Psyr_0455 or Psyr_2888 or MetaCyc_GJ94_977_MONOMER

16. substrate,reduced-flaboprotein:oxygen oxidoreductase (RH-hydroxylating or -epoxidizing) (MNXR21194_i), EC 1.14.14.1
   H2O + an oxidized flavoprotein + 6-hydroxymelatonin ⇌ melatonin + a reduced flavoprotein + dioxygen  (intracellular)
   Genes: MetaCyc_GJ94_93_MONOMER

17. Indole-3-acetamide hydro-lyase (MNXR15529_i), EC 4.2.1.84
   indole-3-acetamide ⇌ indole-3-acetonitrile + H2O  (intracellular)
   Genes: MetaCyc_GJ94_7_MONOMER

18. Acetyl-CoA:acetyl-CoA C-acetyltransferase (MNXR341_i), EC 2.3.1.16, 2.3.1.9
   CoA + acetoacetyl-CoA(4-) ⇌ 2 acetyl-CoA(4-)  (intracellular)
   Genes: Psyr_0645 or Psyr_0824 or Psyr_2725 or Psyr_3031

19. R04293 (MNXR4558_i)
   H2O + quinolinate(2-) ⇌ cis,cis-2-amino-3-(3-oxoprop-1-enyl)but-2-enedioate  (intracellular)